AAA027M14_SEED_model (celawson87/reverseEcology): genome-scale metabolic model of an organism or community that the file does not name
File AAA027M14.xml in the GitHub repository celawson87/reverseEcology.

The model has 429 reactions, 599 metabolites and 284 genes. Metabolites by compartment: cytosol_0 547, extracellular_0 52.
The model file names no subsystems; reactions are grouped by the subsystem or pathway that their identifiers have in BiGG, VMH, KEGG or MetaCyc, so a group may be only a fragment of its pathway.

Subsystems (reactions, genes):
- Reactions with no subsystem: 106, 70
- Purine metabolism: 34, 25
- Transport: 28, 34
- Exchange and demand reactions: 26, 0
- Pyrimidine metabolism: 18, 18
- Arginine and proline metabolism: 13, 9
- Glycine, serine and threonine metabolism: 12, 15
- Phenylalanine, tyrosine and tryptophan biosynthesis: 11, 11
- Histidine metabolism: 10, 9
- Cysteine and methionine metabolism: 9, 7
- Folate biosynthesis: 9, 5
- Terpenoid backbone biosynthesis: 7, 4
- Glycolysis / Gluconeogenesis: 7, 9
- Fatty acid biosynthesis: 7, 4
- Pantothenate and CoA biosynthesis: 7, 5
- Citrate cycle (TCA cycle): 6, 6
- Lysine biosynthesis: 6, 5
- Ubiquinone and other terpenoid-quinone biosynthesis: 6, 6
- Fatty acid elongation: 6, 2
- Valine, leucine and isoleucine biosynthesis: 6, 4
- Vitamin B6 metabolism: 6, 5
- Valine, leucine and isoleucine degradation: 5, 3
- Pentose phosphate pathway: 5, 6
- One carbon pool by folate: 5, 3
- Pyruvate metabolism: 5, 6
- Peptidoglycan biosynthesis: 5, 3
- Nicotinate and nicotinamide metabolism: 5, 6
- Amino sugar and nucleotide sugar metabolism: 4, 3
- Fructose and mannose metabolism: 4, 5
- Galactose metabolism: 3, 3
- Alanine, aspartate and glutamate metabolism: 3, 3
- Carotenoid biosynthesis: 3, 1
- D-Glutamine and D-glutamate metabolism: 3, 3
- Propanoate metabolism: 3, 1
- Lysine degradation: 2, 1
- Glycerophospholipid metabolism: 2, 1
- Methane metabolism: 2, 2
- Glycerolipid metabolism: 2, 2
- Carbon fixation in photosynthetic organisms: 2, 3
- Glyoxylate and dicarboxylate metabolism: 2, 2
- Nitrogen metabolism: 2, 1
- Starch and sucrose metabolism: 2, 2
- Tryptophan metabolism: 2, 2
- Streptomycin biosynthesis: 1, 5
- superpathway of chorismate metabolism: 1, 1
- D-Alanine metabolism: 1, 1
- beta-Alanine metabolism: 1, 1
- Glutathione metabolism: 1, 1
- Porphyrin and chlorophyll metabolism: 1, 1
- ATP biosynthesis: 1, 5
- sedoheptulose bisphosphate bypass: 1, 1
- Fatty Acid Degradation: 1, 2
- aerobic respiration I (cytochrome c): 1, 1
- Pentose and glucuronate interconversions: 1, 3
- superpathway of histidine, purine, and pyrimidine biosynthesis: 1, 2
- Phenylalanine metabolism: 1, 1
- enterobacterial common antigen biosynthesis: 1, 2
- (aminomethyl)phosphonate degradation: 1, 1
- acetoin degradation: 1, 2
- aminopropanol phosphate biosynthesis II: 1, 0
- Tropane, piperidine and pyridine alkaloid biosynthesis: 1, 0

Biomass reaction GramNegativeBiomass auto biomass: 0.010648 Dianteisoheptadecanoylphosphatidylglycerol + 0.00309647 FAD + 0.00309647 2-Demethylmenaquinone 8 + 0.241799 L-Isoleucine + 0.50987 Glycine + 0.010648 Diisoheptadecanoylphosphatidylethanolamine + 0.00309647 NADP + 0.427934 L-Alanine + Protein biosynthesis + 0.0761465 L-Cysteine + 0.010648 Diisoheptadecanoylphosphatidylglycerol + 0.00309647 Zn2+ + 0.0250106 core oligosaccharide lipid A + 35.5403 H2O + 0.127801 L-Methionine + 0.154519 L-Phenylalanine + 0.0151508 dGTP + 0.0250106 Peptidoglycan polymer (n subunits) + 0.120677 L-Tyrosine + 0.00309647 CoA + 0.010648 Dianteisoheptadecanoylphosphatidylethanolamine + 0.00309647 Siroheme + 0.135407 GTP + 0.00309647 Cl- + 0.00309647 5-Methyltetrahydrofolate + 0.184355 L-Proline + 0.0908319 UTP + 0.00309647 Tetrahydrofolate + 0.00309647 Cu2+ + 0.352233 L-Valine + 0.010648 Stearoylcardiolipin (B. subtilis) + 0.00309647 10-Formyltetrahydrofolate + 0.375389 L-Leucine + 0.00309647 Spermidine + 0.00309647 Mn2+ + 0.00309647 Mg + 0.200831 L-Aspartate + 0.211073 L-Threonine + 0.285438 L-Lysine + 0.00309647 Putrescine + 0.00309647 Sulfate + 0.010648 Phosphatidylglycerol dioctadecanoyl + 0.010648 Isoheptadecanoylcardiolipin (B. subtilis) + 0.0792636 L-Histidine + 0.0472019 L-Tryptophan + RNA transcription + 0.00309647 TPP + 0.200831 L-Asparagine + 0.0250106 Bactoprenyl diphosphate + 0.179456 L-Serine + 0.219088 L-Glutamine + DNA replication + 0.00309647 Riboflavin + 0.00309647 Ca2+ + 0.0151508 dCTP + 0.00309647 Fe2+ + 0.010648 Anteisoheptadecanoylcardiolipin (B. subtilis) + 0.00309647 GSH + 0.00309647 Pyridoxal phosphate + 0.00309647 NAD + 0.00309647 Calomide + 0.00309647 Menaquinone 8 + 0.0168914 TTP + 0.00309647 Co2+ + 0.00309647 K+ + 0.0168914 dATP + 0.00309647 Ubiquinone-8 + 40.1102 ATP + 0.00309647 fe3 + 0.00309647 ACP + 0.00309647 S-Adenosyl-L-methionine + 0.0841036 CTP + 0.010648 phosphatidylethanolamine dioctadecanoyl + 0.246697 L-Arginine + 0.00309647 Heme + 0.219088 L-Glutamate => 40 ADP + 0.0250106 Peptidoglycan polymer (n-1 subunits) + 0.00309647 Dimethylbenzimidazole + 40 H+ + 0.00309647 Cobinamide + 0.00309647 apo-ACP + Biomass + 0.484603 PPi + 39.9969 Phosphate